# Lysine degradation - Microbacterium sp. SGAir0570
KEGG pathway mics00310
Organism: Microbacterium sp. SGAir0570 (Prokaryotes > Bacteria > Actinomycetota > Microbacterium)
Derived from the reference map by orthology, which does not show that the pathway is active here.
Class: Metabolism > Amino acid metabolism

Reactions:
* 5-Aminopentanoate <=> 5-Oxopentanoate. 5-Aminopentanoate + 2-Oxoglutarate <=> 5-Oxopentanoate + L-Glutamate (R02274, EC 2.6.1.48). Catalysed by 4-aminobutyrate aminotransferase / (S)-3-amino-2-methylpropionate transaminase / 5-aminovalerate transaminase: gabT (C1N74_01685), gabT (C1N74_04280).
* 5-Oxopentanoate <=> Glutarate. 5-Oxopentanoate + NAD+ + H2O <=> Glutarate + NADH + H+ (R02401, EC 1.2.1.20). Catalysed by succinate-semialdehyde dehydrogenase / glutarate-semialdehyde dehydrogenase: C1N74_04305, C1N74_04310.
* Glutaryl-CoA => Crotonoyl-CoA. Glutaryl-CoA + Electron-transferring flavoprotein <=> Crotonoyl-CoA + Reduced electron-transferring flavoprotein + CO2 (R02488, EC 1.3.8.6). Catalysed by glutaryl-CoA dehydrogenase: C1N74_01680, C1N74_12825.
* Crotonoyl-CoA => (S)-3-Hydroxybutanoyl-CoA. (S)-3-Hydroxybutanoyl-CoA <=> Crotonoyl-CoA + H2O (R03026, EC 4.2.1.17). Catalysed by enoyl-CoA hydratase: C1N74_02385.
* Acetoacetyl-CoA => Acetyl-CoA. 2 Acetyl-CoA <=> CoA + Acetoacetyl-CoA (R00238, EC 2.3.1.9). Catalysed by acetyl-CoA C-acetyltransferase: C1N74_07210.
* Enzyme N6-(dihydrolipoyl)lysine => Enzyme N6-(lipoyl)lysine. Enzyme N6-(dihydrolipoyl)lysine + NAD+ <=> Enzyme N6-(lipoyl)lysine + NADH + H+ (R07618, EC 1.8.1.4). Catalysed by dihydrolipoyl dehydrogenase: lpdA (C1N74_05690), lpdA (C1N74_06530).
* 4-Trimethylammoniobutanal => 4-Trimethylammoniobutanoate. 4-Trimethylammoniobutanal + NAD+ + H2O <=> 4-Trimethylammoniobutanoate + NADH + H+ (R03283, EC 1.2.1.3). Catalysed by aldehyde dehydrogenase (NAD+): C1N74_05550.
